One subsystem of SRR9222322.asm1 (Gibbons-Lab/2021_microbiome_course_data), a genome-scale metabolic model of an organism or community that the file does not name: 13 reactions and 14 genes.
The model file names no subsystems; reactions are grouped by the subsystem or pathway that their identifiers have in BiGG, VMH, KEGG or MetaCyc, so a group may be only a fragment of its pathway.

1. Aminopropanol dehydrogenase reversible, EC 1.1.1.75, 2.3.1.37
   Aminoacetone + H+ + NADH <-> 1-Aminopropan-2-ol + NAD+  (cytosol)

2. Aspartate kinase, EC 2.7.2.4
   L-Aspartate + ATP <-> 4-Phospho-L-aspartate + ADP  (cytosol)
   Genes: k141_100_194 or k141_39_40 or k141_72_36

3. Aspartate-semialdehyde dehydrogenase, EC 1.2.1.11
   L-Aspartate 4-semialdehyde + NADP+ + Phosphate <-> 4-Phospho-L-aspartate + H+ + NADPH  (cytosol)
   Genes: k141_100_165

4. L-allo-threonine dehydrogenase, EC 1.1.1.381
   L-Allo-threonine + NADP+ <-> L-2-Amino-3-oxobutanoate + H+ + NADPH  (cytosol)

5. Diaminopimelate epimerase, EC 5.1.1.7
   LL-2,6-Diaminoheptanedioate <-> Meso-2,6-Diaminoheptanedioate  (cytosol)
   Genes: k141_100_41 or k141_44_26

6. Diaminopimelate decarboxylase, EC 4.1.1.20
   Meso-2,6-Diaminoheptanedioate + H+ -> CO2 + L-Lysine  (cytosol)
   Genes: k141_30_92

7. Lysine decarboxylase, EC 4.1.1.18
   H+ + L-Lysine -> 1,5-Diaminopentane + CO2  (cytosol)
   Genes: k141_101_17 or k141_54_4

8. Homoserine dehydrogenase (NADPH), EC 1.1.1.3
   L-Homoserine + NADP+ <-> L-Aspartate 4-semialdehyde + H+ + NADPH  (cytosol)
   Genes: k141_39_40 or k141_72_36

9. Dihydrodipicolinate synthase
   L-Aspartate 4-semialdehyde + Pyruvate -> 2,3-Dihydrodipicolinate + 2 H2O + H+  (cytosol)
   Genes: k141_101_21

10. Dihydrodipicolinate reductase (NADPH), EC 1.3.1.26
   2,3-Dihydrodipicolinate + H+ + NADPH -> NADP+ + 2,3,4,5-Tetrahydrodipicolinate  (cytosol)
   Genes: k141_101_20

11. L-allo-Threonine Aldolase
   L-Allo-threonine -> Acetaldehyde + Glycine  (cytosol)
   Genes: k141_1_42 or k141_30_105

12. Threonine synthase, EC 4.2.3.1
   H2O + O-Phospho-L-homoserine -> Phosphate + L-Threonine  (cytosol)
   Genes: k141_57_73

13. Threonine aldolase, EC 4.1.2.48, 4.1.2.5
   L-Threonine -> Acetaldehyde + Glycine  (cytosol)
   Genes: k141_1_42 or k141_30_105

Genes: k141_100_165, k141_100_194, k141_39_40, k141_72_36, k141_30_92, k141_100_41, k141_44_26, k141_101_20, k141_101_21, k141_101_17, k141_54_4, k141_1_42, k141_30_105, k141_57_73

Subsystem: Threonine and Lysine Metabolism